One subsystem of iIA409_La_W_Cu_mxalafor_bd (mkulyashov/20ZR_CS_GSM_model_mSystems), a genome-scale metabolic model of an organism or community that the file does not name: 3 reactions and 3 genes.
The model file names no subsystems; reactions are grouped by the subsystem or pathway that their identifiers have in BiGG, VMH, KEGG or MetaCyc, so a group may be only a fragment of its pathway.

1. glycerate 2-kinase, EC 2.7.1.165, 2.7.1.31
   ATP + D-glycerate <-> H+ + ADP + 3-phospho-D-glycerate  (cytosol)
   Genes: MEALZ_3222

2. phosphoglycerate dehydrogenase, EC 1.1.1.95
   NAD+ + 3-phospho-D-glycerate -> H+ + NADH + 3-phospho-hydroxypyruvate  (cytosol)
   Genes: MEALZ_1031

3. phosphoserine transaminase, EC 2.6.1.52
   L-glutamate + 3-phospho-hydroxypyruvate -> 2-oxoglutarate + 3-phospho-L-serine  (cytosol)
   Genes: MEALZ_2499

Genes: MEALZ_3222, MEALZ_1031, MEALZ_2499

Subsystem: Glycine and Serine Metabolism